1386087.3 (emmamglass/PATHGENN): Nitrotoluene degradation
Organism: Neisseria meningitidis LNP21362
3 reactions and 1 gene.
The model file names no subsystems; reactions are grouped by the subsystem or pathway that their identifiers have in BiGG, VMH, KEGG or MetaCyc, so a group may be only a fragment of its pathway.
The model names genes by KEGG entries, such as capf:FOC45_11760. These are probably homologs, not this organism's own genes.

1. rxn07804 (rxn07804_c), EC 1.-.-.-
   Trinitrotoluene + 2 NADPH + 2 H+ <=> 4-Hydroxylamino-2,6-dinitrotoluene + H2O + 2 NADP  (cytosol)
   Genes: capf:FOC45_11760

2. rxn07807 (rxn07807_c), EC 1.-.-.-
   2 NADH + 2 H+ + Trinitrotoluene <=> H2O + 2 NAD + 4-Hydroxylamino-2,6-dinitrotoluene  (cytosol)
   Genes: capf:FOC45_11760

3. rxn07832 (rxn07832_c), EC 1.-.-.-
   2 NADH + 2 H+ + Trinitrotoluene <=> 2-Hydroxylamino-4,6-dinitrotoluene + H2O + 2 NAD  (cytosol)
   Genes: capf:FOC45_11760